soybeangeorge (diCenzo-Lab/011_2023_Soybean_FBA): beta-alanine biosynthesis II
Organism: an organism or community that the file does not name
5 reactions.
The model file names no subsystems; reactions are grouped by the subsystem or pathway that their identifiers have in BiGG, VMH, KEGG or MetaCyc, so a group may be only a fragment of its pathway.

1. 3-hydroxypropanoate:NAD+ oxidoreductase
   NAD c + 3-HYDROXY-PROPIONATE c -> H+ + NADH + malonate semialdehyde  (cytosol)

2. Propanoate:CoA ligase (AMP-forming)
   CoA + ATP + propanoate -> diphosphate + AMP + propanoyl-CoA  (cytosol)

3. 3-Hydroxypropionyl-CoA hydro-lyase
   H2O + acryloyl-CoA -> 3-hydroxypropanoyl-CoA  (mitochondrion)

4. rxn02261
   H2O + 3-hydroxypropanoyl-CoA -> H+ + CoA + 3-HYDROXY-PROPIONATE m  (mitochondrion)

5. 3-hydroxypropanoate:NAD+ oxidoreductase
   NAD+ + 3-HYDROXY-PROPIONATE m -> H+ + NADH + malonate semialdehyde  (mitochondrion)